Glycolysis / Gluconeogenesis in Rahnella aquatilis HX2
Subsystem of EMBL GEMs Rahnella aquatilis HX2, a genome-scale metabolic model of Rahnella aquatilis HX2. It holds 28 reactions and 42 genes.
The model file names no subsystems; reactions are grouped by the subsystem or pathway that their identifiers have in BiGG, VMH, KEGG or MetaCyc, so a group may be only a fragment of its pathway.

1. Alcohol dehydrogenase (ethanol, NADP) (ALCD2y), EC 1.1.1.1, 1.1.1.184, 1.1.1.2
   Ethanol + NADP+ ⇌ Acetaldehyde + H+ + NADPH  (cytosol)
   Genes: WP_013573975.1 or WP_015689853.1

2. Enolase (ENO), EC 4.2.1.11
   D-Glycerate 2-phosphate ⇌ H2O + Phosphoenolpyruvate  (cytosol)
   Genes: WP_013573995.1

3. Pyruvate kinase (PYK), EC 2.7.1.40
   ADP + H+ + Phosphoenolpyruvate → ATP + Pyruvate  (cytosol)
   Genes: WP_013575313.1 or WP_013576244.1

4. L-lactate dehydrogenase (LDH_L), EC 1.1.1.27
   L-Lactate + NAD+ ⇌ H+ + NADH + Pyruvate  (cytosol)
   Genes: WP_013576533.1

5. Pyruvate dehydrogenase (PDH), EC 2.3.1.12
   CoA + NAD+ + Pyruvate → Acetyl-CoA + CO2 + NADH  (cytosol)
   Genes: WP_013576985.1 and WP_015690459.1 and WP_086935281.1

6. Pyruvate-ferredoxin oxidoreductase (POR_syn), EC 1.2.7.1, 1.2.7.11
   CoA + Pyruvate + 2 Oxidized ferredoxin → Acetyl-CoA + CO2 + H+ + 2 Reduced ferredoxin  (cytosol)

7. Phosphoenolpyruvate synthase (PPS), EC 2.7.9.2
   ATP + H2O + Pyruvate → AMP + 2 H+ + Phosphoenolpyruvate + Phosphate  (cytosol)
   Genes: WP_013576107.1

8. Glucose-1-phosphatase (G1PPpp), EC 3.1.3.10
   D-Glucose 1-phosphate + H2O → D-Glucose + Phosphate  (periplasm)
   Genes: WP_015690317.1

9. Glucose 6 phosphate isomerase (G6PI3), EC 5.3.1.9
   Beta D glucose 6 phosphate ⇌ D-Fructose 6-phosphate  (cytosol)

10. Fructose 6-phosphate aldolase (F6PA), EC 4.1.2
   D-Fructose 6-phosphate ⇌ Dihydroxyacetone + Glyceraldehyde 3-phosphate  (cytosol)
   Genes: WP_015690058.1

11. Fructose-bisphosphate aldolase (FBA), EC 4.1.2.13
   D-Fructose 1,6-bisphosphate ⇌ Dihydroxyacetone phosphate + Glyceraldehyde 3-phosphate  (cytosol)
   Genes: WP_013575889.1 or WP_013576802.1 or WP_013577744.1

12. Triose-phosphate isomerase (TPI), EC 5.3.1.1
   Dihydroxyacetone phosphate ⇌ Glyceraldehyde 3-phosphate  (cytosol)
   Genes: WP_013577593.1

13. Glyceraldehyde-3-phosphate dehydrogenase (GAPD), EC 1.2.1.59
   Glyceraldehyde 3-phosphate + NAD+ + Phosphate ⇌ 3-Phospho-D-glyceroyl phosphate + H+ + NADH  (cytosol)
   Genes: WP_013575505.1 or WP_086935273.1

14. Glyceraldehyde-3-phosphate dehydrogenase (NAD(P)+) (phosphorylating) (GAPDi_nadp), EC 1.2.1.59
   3-Phospho-D-glyceroyl phosphate + H+ + NADPH → Glyceraldehyde 3-phosphate + NADP+ + Phosphate  (cytosol)
   Genes: WP_013575505.1

15. Phosphoglycerate kinase (PGK), EC 2.7.2.3
   3-Phospho-D-glycerate + ATP ⇌ 3-Phospho-D-glyceroyl phosphate + ADP  (cytosol)
   Genes: WP_015690340.1

16. Phosphofructokinase (PFK), EC 2.7.1.11
   ATP + D-Fructose 6-phosphate → ADP + D-Fructose 1,6-bisphosphate + H+  (cytosol)
   Genes: WP_013574105.1 or WP_013577595.1

17. Fructose-bisphosphatase (FBP), EC 3.1.3.11
   D-Fructose 1,6-bisphosphate + H2O → D-Fructose 6-phosphate + Phosphate  (cytosol)
   Genes: WP_013573794.1 or WP_013577318.1 or WP_013577588.1

18. Glucose-6-phosphate isomerase (PGI), EC 5.3.1.9
   D-Glucose 6-phosphate ⇌ D-Fructose 6-phosphate  (cytosol)
   Genes: WP_013577376.1

19. Phosphoglycerate mutase (PGM), EC 5.4.2.12
   D-Glycerate 2-phosphate ⇌ 3-Phospho-D-glycerate  (cytosol)
   Genes: WP_013575442.1 or WP_013576415.1 or WP_013577082.1 or WP_013577605.1

20. Glucose-1-phosphatase (G1PP), EC 3.1.3.10
   D-Glucose 1-phosphate + H2O → D-Glucose + Phosphate  (cytosol)
   Genes: WP_015690317.1

21. Hexokinase (D-glucose:ATP) (HEX1), EC 2.7.1.2
   ATP + D-Glucose → ADP + D-Glucose 6-phosphate + H+  (cytosol)
   Genes: WP_013574458.1 or WP_013575443.1 or WP_013575959.1 or WP_015690265.1

22. Glucose-6-phosphate phosphatase (G6PP), EC 3.1.3.9
   D-Glucose 6-phosphate + H2O → D-Glucose + Phosphate  (cytosol)
   Genes: WP_013578196.1

23. 1,4-alpha-glucan branching enzyme (glycogen -> bglycogen) (GLBRAN2), EC 2.4.1.18
   Glycogen → Branching glycogen  (cytosol)
   Genes: WP_014411487.1

24. Glycogen phosphorylase (GLCP2), EC 2.4.1.1
   Branching glycogen + Phosphate → D-Glucose 1-phosphate  (cytosol)
   Genes: WP_013573868.1 or WP_014411488.1 or WP_014411494.1

25. Glucose-1-phosphate adenylyltransferase (GLGC), EC 2.7.7.27
   ATP + D-Glucose 1-phosphate + H+ → ADPglucose + Diphosphate  (cytosol)
   Genes: WP_013573552.1

26. Glycogen synthase (ADPGlc) (GLCS1), EC 2.4.1.21
   ADPglucose → ADP + Glycogen + H+  (cytosol)
   Genes: WP_013573553.1 or WP_013574692.1

27. Glycogen phosphorylase (GLCP)
   Glycogen + Phosphate → D-Glucose 1-phosphate  (cytosol)
   Genes: WP_013573868.1 or WP_014411488.1 or WP_014411494.1

28. Glycogen debranching enzyme (bglycogen -> glycogen) (GLDBRAN2), EC 2.4.1.18
   Branching glycogen → Glycogen  (cytosol)
   Genes: WP_013573551.1

Genes: WP_013573975.1, WP_015689853.1, WP_013573995.1, WP_015690058.1, WP_013575889.1, WP_013576802.1, WP_013577744.1, WP_013573794.1, WP_013577318.1, WP_013577588.1, WP_015690317.1, WP_013578196.1, WP_013575505.1, WP_086935273.1, WP_014411487.1, WP_013573868.1, WP_014411488.1, WP_014411494.1, WP_013573553.1, WP_013574692.1, WP_013573551.1, WP_013573552.1, WP_013574458.1, WP_013575443.1, WP_013575959.1, WP_015690265.1, WP_013576533.1, WP_013576985.1, WP_015690459.1, WP_086935281.1, WP_013574105.1, WP_013577595.1, WP_013577376.1, WP_015690340.1, WP_013575442.1, WP_013576415.1, WP_013577082.1, WP_013577605.1, WP_013576107.1, WP_013575313.1, WP_013576244.1, WP_013577593.1